Exchange and demand reactions in Achromobacter xylosoxidans
Subsystem of Achromobacter xylosoxidans GCA_029837755.1 (cristalzucsd/Achromobacter_xylosoxidans), a genome-scale metabolic model of Achromobacter xylosoxidans. It holds 356 reactions.

Boundary reactions, extracellular, both ways: Phosphate; CO2; Iron (Fe3+); H+; Manganese; Succinate; Fe2+; Zinc; Magnesium; Calcium; Nickel; Copper; Selenate; Co2+; H2O; Molybdate; Sulfate; Ammonium; Potassium; Sodium; Chloride; O2; Tungstate; Selenite.

Boundary reactions, extracellular, leaves the system: L-Methionine; L-Methionine Sulfoxide; N-Acetyl-D-glucosamine; Cellobiose; L-Carnitine; Hypoxanthine; L-Isoleucine; Choline; L-Lactate; L-Leucine; D-Gluconate; Nitrate; Ornithine; L-Glutamine; L-Proline; Glycerol; D-Mannose; Adenine; 4-Aminobutanoate; Acetate; 2-Oxoglutarate; L-Alanine; L-Arginine; L-Aspartate; Pyruvate; Thymidine; D-Ribose; L-Tyrosine; Cytidine; Deoxycytidine; Fumarate; D-Sorbitol; L-Glutamate; Guanine; Biotin; Putrescine; Spermidine; Thymine; Xanthosine; D-Glucose; Allantoin; Uracil; L-Valine; Xanthine; Deoxyguanosine; L-Arabinose; D-Fructose; D-Galactose; D-Xylose; Deoxyuridine; Formate; Glycine; Hydrogen; L-Lysine; L-Serine; Thiamin; L-Tryptophan; Deoxyinosine; FMN; Oxidized glutathione; Trimethylamine N-oxide; Acetaldehyde; Melibiose; Sucrose; Trehalose; Hexadecenoate (n-C16:1); D-Lactate; Tetradecenoate (n-C14:1); Hydrogen sulfide; Reduced glutathione; Meso-2,6-Diaminoheptanedioate; N-Acetylneuraminate; AMP; Dihydroxyacetone; L-Fucose; D-Methionine; L-tartrate; Taurine; Maltopentaose; D-Glyceraldehyde; D-Glucuronate; NMN; Urea; D-Fructose 6-phosphate; L-Rhamnose; Tetradecanoate (n-C14:0); Glycolate; D-Glucose 6-phosphate; 2-Dehydro-3-deoxy-D-gluconate; S-Methyl-L-methionine; D-Galactarate; L-Idonate; Indole; 3-hydroxycinnamic acid; Acetoacetate; N-Acetyl-D-mannosamine; D-Galacturonate; Adenosine; Inosine; Glycerol 3-phosphate; Butyrate (n-C4:0); Lactose; Octadecanoate (n-C18:0); Cob(I)alamin; Nicotinate; Deoxyadenosine; D-Serine; D-Glucosamine 6-phosphate; 1,5-Diaminopentane; Octadecenoate (n-C18:1); Cyanate; D-Galactonate; Glycine betaine; Sulfite; L-Ascorbate; Beta-Alanine; Agmatine; Myo-Inositol hexakisphosphate; Phosphonate; Hexanoate (n-C6:0); L-Lyxose; N-Acetylmuramate; Decanoate (n-C10:0); D-Allose; Octanoate (n-C8:0); Gamma-butyrobetaine; L-Xylulose; GDP; GTP; Trimethylamine; D-Fructuronate; Maltotriose; Cobinamide; Aerobactin; Coprogen; Methane; Adenosylcobalamin; Propionate (n-C3:0); Nitric oxide; Flavin adenine dinucleotide oxidized; Methanol; Fe(III)dicitrate; Fe(III)hydroxamate; Ferrichrome; Fe-enterobactin; Generic ferrioxamine-Fe-III; 3 AMP; Guanosine 3 phosphate; 3 UMP; (R)-Glycerate.

Boundary reactions, extracellular, leaves the system: (enterobacterial common antigen)x4 core oligosaccharide lipid A; D-Malate; Mercury charged 2; Protoheme; Methanesulfonate; 2',3'-Cyclic AMP; 2',3'-Cyclic GMP; 2',3'-Cyclic UMP; Sulfoacetate; Butanesulfonate; Ethanesulfonate; Tyramine; IMP; Fe(III)hydoxamate, unloaded; 2,3-diaminopropionate; Cadmium; Enterochelin; Ferrichrome minus Fe(III); Cys Gly; N,N'-diacetylchitobiose; GMP; Hydrogen peroxide; UMP; Pyridoxamine; Fructoselysine; Phosphoethanolamine KDO(2)-lipid (A); Hepta-acylated core oligosaccharide lipid A (E. coli); Ethanolamine; Hexadecanoate (n-C16:0); D-Glucarate; D-Alanine; D-Mannitol; Maltose; (R)-Pantothenate; L-Asparagine; Citrate; L-Malate; D-Glucosamine; Myo-Inositol; L-Phenylalanine; L-Threonine; Uridine; Dodecanoate (n-C12:0); Alpha-D-Ribose 5-phosphate; Glycerol 2-phosphate; Hepta-acylated KDO(2)-lipid (A); CMP; Maltohexaose; Cytosine; Ethanol; Sn-Glycero-3-phosphoethanolamine; Phenylacetaldehyde; L-Histidine; Dimethyl sulfoxide; (S)-Propane-1,2-diol; Phenylpropanoate; N-Acetyl-D-glucosamine 1-phosphate; Galactitol; D-Glucuronate 1-phosphate; L-Threonine O-3-phosphate; Formaldehyde; Pyridoxine; N-Acetyl-D-galactosamine; Sulfur dioxide; Dimethyl sulfide; N-Acetyl-D-galactosamine 1-phosphate; Hydrogen cyanide; Phosphotyrosine; UDP-N-acetyl-D-glucosamine; UDP-N-acetyl-D-galactosamine; UDPglucose; UDPgalactose; UDP-D-glucuronate; 1,4-alpha-D-glucan; O-Phospho-L-serine; Xanthosine 5'-phosphate; DAMP; DIMP C10H12N4O7P; Isethionic acid; Arsenite; Thiocyanate; Ferric 2,3-dihydroxybenzoylserine; Ferroxamine minus Fe(3); Sn-Glycero-3-phosphocholine; Glycerophosphoglycerol; Sn-Glycero-3-phospho-1-inositol; Glycerophosphoserine; Phenethylamine; 3,4-Dihydroxyphenylacetaldehyde; L-Cysteine; Guanosine; Orotate; 2(alpha-D-Mannosyl)-D-glycerate; L-methionine-R-sulfoxide; DGMP; 4-Hydroxyphenylacetaldehyde; 3-(3-hydroxy-phenyl)propionate; D-Mannose 6-phosphate; Thiosulfate; Nitrous oxide; Maltotetraose; D-Alanyl-D-alanine; DTMP; Lipoate; Pyridoxal; D-Glucose 1-phosphate; L-Prolinylglycine; Beta D-Galactose; DUMP; (R)-Propane-1,2-diol; Superoxide anion; Alpha-D-Galactose 1-phosphate; DCMP; 2',3'-Cyclic CMP; 3 CMP; Urate; Shikimate; Coprogen unloaded (no Fe(III)); Silver; D-Cysteine; O-Acetyl-L-serine; Cu+; Aerobactin minus Fe3; Dopamine; D-tartrate; L-Galactonate; L-Homoserine; D-Carnitine; L-alanine-D-glutamate-meso-2,6-diaminoheptanedioate-D-alanine; 5-Dehydro-D-gluconate; L-alanine-D-glutamate-meso-2,6-diaminoheptanedioate; Psicoselysine; N-Acetyl-D-glucosamine(anhydrous)N-Acetylmuramic acid; Propanal; L-alanine-D-glutamate; 5-Methylthio-D-ribose; L-alanine-L-glutamate; Tetracycline; Minocycline; Arbutin; D-Xylonate; (2R,4S)-2-methyl-2,3,3,4-tetrahydroxytetrahydrofuran; Doxorubicin; 2,3-Dihydroxypropane-1-sulfonate; Cesium ion; Fusidic acid; Methylphosphonic acid; Chloramphenicol; Novobiocin; 2 Deoxy D glucose.

Boundary reactions, extracellular, leaves the system: Sulphoquinovose; 4-aminobenzoyl-glutamate; Rifampin; 1-O-methyl-Beta-D-glucuronate; Quinate; 3-Hydroxypropanoate; 2-Oxobutanoate; Glyoxylate; Glycogen; Gamma-glutamyl-gamma aminobutyric acid; 4-Hydroxybenzoate; Oxalate; N-Acetyl-L-glutamate; D-Glutamate; L-Citrulline; Hydroxylamine; Gly asp L; Gly glu L; L alanylglycine; Gly pro L; Ala L asp L; Ala Gln; Ala L glu L; Ala His; Ala Leu; Ala L Thr L; Gly asn L; Gly Gln; Gly Met; Met L ala L.

Boundary reactions, cytoplasm, leaves the system: Uracil.

Boundary reactions, extracellular, closed by default: Nitrite.